Pathway: 2-Oxocarboxylic acid metabolism - Ralstonia solanacearum PSI07
KEGG pathway rsl01210
Organism: Ralstonia solanacearum PSI07 (Prokaryotes > Bacteria > Betaproteobacteria > Ralstonia)
Derived from the reference map by orthology, which does not show that the pathway is active here.
Class: Pathway map

2-Oxocarboxylic acids, also called 2-oxo acids and alpha-keto acids, are the most elementary set of metabolites that includes pyruvate (2-oxopropanoate), 2-oxobutanoate, oxaloacetate (2-oxosuccinate) and 2-oxoglutarate. This diagram illustrates the architecture of chain extension and modification reaction modules for 2-oxocarboxylic acids. The chain extension module RM001 is a tricarboxylic pathway where acetyl-CoA derived carbon is used to extend the chain length by one. The chain modification modules RM002 (including RM032) and RM033, together with a reductive amination step (RC00006 or RC00036), generate basic and branched-chain amino acids, respectively. The modification module RM030 is used in the biosynthesis of glucosinolates, a class of plant secondary metabolites, for conversion to oxime followed by addition of thio-glucose moiety. Furthermore, the chain extension from 2-oxoadipate to 2-oxosuberate is followed by coenzyme B biosynthesis in methonogenic archaea.

## Valine/isoleucine biosynthesis, pyruvate => valine / 2-oxobutanoate => isoleucine (module M00019, complete in this genome)
1) Pyruvate => (S)-2-Acetolactate. (S)-2-Acetolactate + CO2 <=> 2 Pyruvate (R00226, EC 2.2.1.6). Catalysed by acetolactate synthase I/II/III large subunit: ilvI (RPSI07_1351), ilvG (RPSI07_2013); acetolactate synthase I/III small subunit: ilvH (RPSI07_1352).
2) (S)-2-Acetolactate <=> 3-Hydroxy-3-methyl-2-oxobutanoic acid (R05071, EC 1.1.1.86). Catalysed by ketol-acid reductoisomerase: ilvC (RPSI07_1353).
3) 3-Hydroxy-3-methyl-2-oxobutanoic acid => (R)-2,3-Dihydroxy-3-methylbutanoate. (R)-2,3-Dihydroxy-3-methylbutanoate + NADP+ <=> 3-Hydroxy-3-methyl-2-oxobutanoic acid + NADPH + H+ (R04440, EC 1.1.1.86). Catalysed by ketol-acid reductoisomerase: ilvC.
Alternative to steps 2-3: (S)-2-Acetolactate => (R)-2,3-Dihydroxy-3-methylbutanoate. (R)-2,3-Dihydroxy-3-methylbutanoate + NADP+ <=> (S)-2-Acetolactate + NADPH + H+ (R04439, EC 1.1.1.86). Catalysed by ketol-acid reductoisomerase: ilvC.
4) (R)-2,3-Dihydroxy-3-methylbutanoate => 3-Methyl-2-oxobutanoic acid. (R)-2,3-Dihydroxy-3-methylbutanoate <=> 3-Methyl-2-oxobutanoic acid + H2O (R04441, EC 4.2.1.9). Catalysed by dihydroxy-acid dehydratase: ilvD (RPSI07_1062).
5) 3-Methyl-2-oxobutanoic acid <=> L-Valine. L-Valine + 2-Oxoglutarate <=> 3-Methyl-2-oxobutanoic acid + L-Glutamate (R01214, EC 2.6.1.42). Catalysed by branched-chain amino acid aminotransferase: ilvE (RPSI07_2786).
6) New starting compound: 2-Oxobutanoate => (S)-2-Aceto-2-hydroxybutanoate. Pyruvate + 2-Oxobutanoate <=> (S)-2-Aceto-2-hydroxybutanoate + CO2 (R08648, EC 2.2.1.6). Catalysed by acetolactate synthase I/II/III large subunit: ilvI, ilvG; acetolactate synthase I/III small subunit: ilvH.
7) (S)-2-Aceto-2-hydroxybutanoate <=> (R)-3-Hydroxy-3-methyl-2-oxopentanoate (R05069, EC 1.1.1.86). Catalysed by ketol-acid reductoisomerase: ilvC.
8) (R)-3-Hydroxy-3-methyl-2-oxopentanoate => (R)-2,3-Dihydroxy-3-methylpentanoate. (R)-2,3-Dihydroxy-3-methylpentanoate + NADP+ <=> (R)-3-Hydroxy-3-methyl-2-oxopentanoate + NADPH + H+ (R05068, EC 1.1.1.86). Catalysed by ketol-acid reductoisomerase: ilvC.
9) (R)-2,3-Dihydroxy-3-methylpentanoate => (S)-3-Methyl-2-oxopentanoic acid. (R)-2,3-Dihydroxy-3-methylpentanoate <=> (S)-3-Methyl-2-oxopentanoic acid + H2O (R05070, EC 4.2.1.9). Catalysed by dihydroxy-acid dehydratase: ilvD.
10) (S)-3-Methyl-2-oxopentanoic acid <=> L-Isoleucine. L-Isoleucine + 2-Oxoglutarate <=> (S)-3-Methyl-2-oxopentanoic acid + L-Glutamate (R02199, EC 2.6.1.42). Catalysed by branched-chain amino acid aminotransferase: ilvE.

## Citrate cycle, first carbon oxidation, oxaloacetate => 2-oxoglutarate (module M00010, complete in this genome)
1) Oxaloacetate + Acetyl-CoA => Citrate. Citrate + CoA <=> Acetyl-CoA + H2O + Oxaloacetate (R00351, EC 2.3.3.1, 2.3.3.5). Catalysed by citrate synthase: gltA (RPSI07_1438); 2-methylcitrate synthase: prpC (RPSI07_1428), prpC (RPSI07_mp0086).
2) Citrate => Isocitrate. Citrate <=> cis-Aconitate + H2O (R01325, EC 4.2.1.3). Catalysed by aconitate hydratase: acnA (RPSI07_1425), acnA (RPSI07_mp0134). Then: Isocitrate <=> cis-Aconitate + H2O (R01900, EC 4.2.1.3). Catalysed by aconitate hydratase: acnA. Alternatively: Citrate <=> Isocitrate (R01324, EC 4.2.1.3). Catalysed by aconitate hydratase: acnA.
3) Isocitrate => 2-Oxoglutarate. Isocitrate + NADP+ <=> Oxalosuccinate + NADPH + H+ (R01899, EC 1.1.1.42). Catalysed by isocitrate dehydrogenase: icd (RPSI07_0976). Then: Oxalosuccinate <=> 2-Oxoglutarate + CO2 (R00268, EC 1.1.1.42). Catalysed by isocitrate dehydrogenase: icd. Alternatively: Isocitrate + NADP+ <=> 2-Oxoglutarate + CO2 + NADPH + H+ (R00267, EC 1.1.1.42). Catalysed by isocitrate dehydrogenase: icd.

## Ornithine biosynthesis, glutamate => ornithine (module M00028, complete in this genome)
1) L-Glutamate => N-Acetyl-L-glutamate. Acetyl-CoA + L-Glutamate <=> CoA + N-Acetyl-L-glutamate (R00259, EC 2.3.1.1). Catalysed by amino-acid N-acetyltransferase: RPSI07_mp0105; glutamate N-acetyltransferase / amino-acid N-acetyltransferase: argJ (RPSI07_0674); amino-acid N-acetyltransferase: argA (RPSI07_2115).
2) N-Acetyl-L-glutamate => N-Acetyl-L-glutamate 5-phosphate. ATP + N-Acetyl-L-glutamate <=> ADP + N-Acetyl-L-glutamate 5-phosphate (R02649, EC 2.7.2.8). Catalysed by acetylglutamate kinase: argB (RPSI07_3346).
3) N-Acetyl-L-glutamate 5-phosphate => N-Acetyl-L-glutamate 5-semialdehyde. N-Acetyl-L-glutamate 5-semialdehyde + Orthophosphate + NADP+ <=> N-Acetyl-L-glutamate 5-phosphate + NADPH + H+ (R03443, EC 1.2.1.38). Catalysed by N-acetyl-gamma-glutamyl-phosphate reductase: argC (RPSI07_3239), argC (RPSI07_mp0721).
4) N-Acetyl-L-glutamate 5-semialdehyde => N-Acetylornithine. N-Acetylornithine + 2-Oxoglutarate <=> N-Acetyl-L-glutamate 5-semialdehyde + L-Glutamate (R02283, EC 2.6.1.11). Catalysed by acetylornithine/N-succinyldiaminopimelate aminotransferase: argD (RPSI07_1039).
5) N-Acetylornithine => L-Ornithine. N-Acetylornithine + H2O <=> Acetate + L-Ornithine (R00669, EC 3.5.1.16). Catalysed by acetylornithine deacetylase: argE (RPSI07_0640), argE (RPSI07_1734). Alternatively: N-Acetylornithine + L-Glutamate <=> L-Ornithine + N-Acetyl-L-glutamate (R02282, EC 2.3.1.35). Catalysed by glutamate N-acetyltransferase / amino-acid N-acetyltransferase: argJ.

## Leucine biosynthesis, 2-oxoisovalerate => 2-oxoisocaproate (module M00432, complete in this genome)
1) 3-Methyl-2-oxobutanoic acid + Acetyl-CoA => alpha-Isopropylmalate. alpha-Isopropylmalate + CoA <=> Acetyl-CoA + 3-Methyl-2-oxobutanoic acid + H2O (R01213, EC 2.3.3.13). Catalysed by 2-isopropylmalate synthase: leuA (RPSI07_1358), leuA (RPSI07_mp0300).
2) alpha-Isopropylmalate => (2R,3S)-3-Isopropylmalate. alpha-Isopropylmalate <=> 2-Isopropylmaleate + H2O (R03968, EC 4.2.1.33). Catalysed by 3-isopropylmalate/(R)-2-methylmalate dehydratase large subunit: leuC (RPSI07_1439); 3-isopropylmalate/(R)-2-methylmalate dehydratase small subunit: leuD (RPSI07_1440). Then: (2R,3S)-3-Isopropylmalate <=> 2-Isopropylmaleate + H2O (R04001, EC 4.2.1.33). Catalysed by 3-isopropylmalate/(R)-2-methylmalate dehydratase large subunit: leuC; 3-isopropylmalate/(R)-2-methylmalate dehydratase small subunit: leuD.
3) (2R,3S)-3-Isopropylmalate => 4-Methyl-2-oxopentanoate. (2R,3S)-3-Isopropylmalate + NAD+ <=> (2S)-2-Isopropyl-3-oxosuccinate + NADH + H+ (R04426, EC 1.1.1.85). Catalysed by 3-isopropylmalate dehydrogenase: leuB (RPSI07_1441). Then: 4-Methyl-2-oxopentanoate + CO2 <=> (2S)-2-Isopropyl-3-oxosuccinate (R01652). Non-enzymatic.

## Isoleucine biosynthesis, pyruvate => 2-oxobutanoate (module M00535, partly present)
1) Pyruvate => (R)-2-Methylmalate. Reaction R07399. No gene is listed for this step.
2) (R)-2-Methylmalate => 2-Methylmaleate. (R)-2-Methylmalate <=> 2-Methylmaleate + H2O (R03896, EC 4.2.1.35). Catalysed by 3-isopropylmalate/(R)-2-methylmalate dehydratase large subunit: leuC; 3-isopropylmalate/(R)-2-methylmalate dehydratase small subunit: leuD.
3) 2-Methylmaleate => D-erythro-3-Methylmalate. 2-Methylmaleate + H2O <=> D-erythro-3-Methylmalate (R03898, EC 4.2.1.35). Catalysed by 3-isopropylmalate/(R)-2-methylmalate dehydratase large subunit: leuC; 3-isopropylmalate/(R)-2-methylmalate dehydratase small subunit: leuD.
4) D-erythro-3-Methylmalate => 2-Oxobutanoate. 2-Oxobutanoate + CO2 + NADH + H+ <=> D-erythro-3-Methylmalate + NAD+ (R00994, EC 1.1.1.85). Catalysed by 3-isopropylmalate dehydrogenase: leuB.

## Further reactions
L-Aspartate => 4-Phospho-L-aspartate. ATP + L-Aspartate <=> ADP + 4-Phospho-L-aspartate (R00480, EC 2.7.2.4). Catalysed by aspartate kinase: lysC (RPSI07_2206).
4-Phospho-L-aspartate => L-Aspartate 4-semialdehyde. L-Aspartate 4-semialdehyde + Orthophosphate + NADP+ <=> 4-Phospho-L-aspartate + NADPH + H+ (R02291, EC 1.2.1.11). Catalysed by aspartate-semialdehyde dehydrogenase: asd (RPSI07_1442).
2-Oxoglutarate <=> L-Glutamate. L-Alanine + 2-Oxoglutarate <=> Pyruvate + L-Glutamate (R00258, EC 2.6.1.2). Catalysed by alanine-synthesizing transaminase: RPSI07_2041.
Links 2-Oxoglutarate + L-Phenylalanine and L-Glutamate + Phenylpyruvate. L-Phenylalanine + 2-Oxoglutarate <=> Phenylpyruvate + L-Glutamate (R00694, EC 2.6.1.1). Catalysed by aspartate aminotransferase: aatA (RPSI07_mp0635), aatA (RPSI07_mp1261).
Links 2-Oxoglutarate + L-Tyrosine and L-Glutamate + 3-(4-Hydroxyphenyl)pyruvate. L-Tyrosine + 2-Oxoglutarate <=> 3-(4-Hydroxyphenyl)pyruvate + L-Glutamate (R00734, EC 2.6.1.1). Catalysed by aspartate aminotransferase: aatA.
2-Oxoglutarate => Succinyl-CoA. 2-Oxoglutarate + CoA + NAD+ <=> Succinyl-CoA + CO2 + NADH + H+ (R08549, EC 1.2.1.105). Catalysed by 2-oxoglutarate dehydrogenase E1 component: sucA (RPSI07_2096); dihydrolipoyl dehydrogenase: pdhL (RPSI07_1693), lpdA (RPSI07_2094); 2-oxoglutarate dehydrogenase E2 component (dihydrolipoamide succinyltransferase): sucB (RPSI07_2095).
2-Oxoadipate => Glutaryl-CoA. 2-Oxoadipate + CoA + NAD+ <=> Glutaryl-CoA + CO2 + NADH + H+ (R01933, EC 1.2.1.-). Catalysed by dihydrolipoyl dehydrogenase: pdhL, lpdA; 2-oxoglutarate dehydrogenase E2 component (dihydrolipoamide succinyltransferase): sucB.
2-Oxoadipate <=> L-2-Aminoadipate. L-2-Aminoadipate + 2-Oxoglutarate <=> 2-Oxoadipate + L-Glutamate (R01939, EC 2.6.1.39). Catalysed by 2-aminoadipate transaminase: RPSI07_2410, RPSI07_3183.
Pyruvate => Acetyl-CoA. Pyruvate + CoA + NAD+ <=> Acetyl-CoA + CO2 + NADH + H+ (R00209, EC 1.2.1.104). Catalysed by pyruvate dehydrogenase E1 component: pdhA (RPSI07_1690); dihydrolipoyl dehydrogenase: pdhL, lpdA; pyruvate dehydrogenase E2 component (dihydrolipoyllysine-residue acetyltransferase): pdhB (RPSI07_1691).
3-Methyl-2-oxobutanoic acid => 2-Methylpropanoyl-CoA. 3-Methyl-2-oxobutanoic acid + CoA + NAD+ <=> 2-Methylpropanoyl-CoA + CO2 + NADH + H+ (R01210, EC 1.2.1.25). Catalysed by 2-oxoisovalerate dehydrogenase E1 component subunit alpha: RPSI07_1837; 2-oxoisovalerate dehydrogenase E1 component subunit beta: RPSI07_1838; dihydrolipoyl dehydrogenase: pdhL, lpdA; 2-oxoisovalerate dehydrogenase E2 component (dihydrolipoyl transacylase): RPSI07_1839.
2-Oxobutanoate <=> (S)-2-Aminobutanoate. (S)-2-Aminobutanoate + 2-Oxoglutarate <=> 2-Oxobutanoate + L-Glutamate (R10991, EC 2.6.1.42). Catalysed by branched-chain amino acid aminotransferase: ilvE.
(S)-3-Methyl-2-oxopentanoic acid => (S)-2-Methylbutanoyl-CoA. (S)-3-Methyl-2-oxopentanoic acid + CoA + NAD+ <=> (S)-2-Methylbutanoyl-CoA + CO2 + NADH + H+ (R03171, EC 1.2.1.25). Catalysed by 2-oxoisovalerate dehydrogenase E1 component subunit alpha: RPSI07_1837; 2-oxoisovalerate dehydrogenase E1 component subunit beta: RPSI07_1838; dihydrolipoyl dehydrogenase: pdhL, lpdA; 2-oxoisovalerate dehydrogenase E2 component (dihydrolipoyl transacylase): RPSI07_1839.
Oxaloacetate <=> L-Aspartate. L-Aspartate + 2-Oxoglutarate <=> Oxaloacetate + L-Glutamate (R00355, EC 2.6.1.1). Catalysed by aspartate aminotransferase: aatA.
alpha-Isopropylmalate => (2R,3S)-3-Isopropylmalate. (2R,3S)-3-Isopropylmalate <=> alpha-Isopropylmalate (R10170, EC 4.2.1.33). Catalysed by 3-isopropylmalate/(R)-2-methylmalate dehydratase large subunit: leuC; 3-isopropylmalate/(R)-2-methylmalate dehydratase small subunit: leuD.
(2R,3S)-3-Isopropylmalate => 4-Methyl-2-oxopentanoate. (2R,3S)-3-Isopropylmalate + NAD+ <=> 4-Methyl-2-oxopentanoate + CO2 + NADH + H+ (R10052, EC 1.1.1.85). Catalysed by 3-isopropylmalate dehydrogenase: leuB.
4-Methyl-2-oxopentanoate <=> L-Leucine. L-Leucine + 2-Oxoglutarate <=> 4-Methyl-2-oxopentanoate + L-Glutamate (R01090, EC 2.6.1.42). Catalysed by branched-chain amino acid aminotransferase: ilvE.
4-Methyl-2-oxopentanoate => 3-Methylbutanoyl-CoA. 4-Methyl-2-oxopentanoate + CoA + NAD+ <=> 3-Methylbutanoyl-CoA + CO2 + NADH + H+ (R01651, EC 1.2.1.25). Catalysed by 2-oxoisovalerate dehydrogenase E1 component subunit alpha: RPSI07_1837; 2-oxoisovalerate dehydrogenase E1 component subunit beta: RPSI07_1838; dihydrolipoyl dehydrogenase: pdhL, lpdA; 2-oxoisovalerate dehydrogenase E2 component (dihydrolipoyl transacylase): RPSI07_1839.
L-Alanine <=> Pyruvate. L-Alanine + Glyoxylate <=> Pyruvate + Glycine (R00369, EC 2.6.1.-). Catalysed by 2-aminoadipate transaminase: RPSI07_2410, RPSI07_3183.
2-(2'-Methylthio)ethylmalic acid <=> 3-(2'-Methylthio)ethylmalic acid (R08620, EC 4.2.1.170). Catalysed by 3-isopropylmalate/(R)-2-methylmalate dehydratase large subunit: leuC.
Links 2-Oxo-5-methylthiopentanoic acid and Homomethionine. 2-Oxo-5-methylthiopentanoic acid + L-Amino acid <=> Homomethionine + 2-Oxo acid (R08622, EC 2.6.1.-). Catalysed by branched-chain amino acid aminotransferase: ilvE.
2-(3'-Methylthio)propylmalic acid <=> 3-(3'-Methylthio)propylmalic acid (R08624, EC 4.2.1.170). Catalysed by 3-isopropylmalate/(R)-2-methylmalate dehydratase large subunit: leuC.
Links 2-Oxo-6-methylthiohexanoic acid and Dihomomethionine. 2-Oxo-6-methylthiohexanoic acid + L-Amino acid <=> Dihomomethionine + 2-Oxo acid (R08626, EC 2.6.1.-). Catalysed by branched-chain amino acid aminotransferase: ilvE.
2-(4'-Methylthio)butylmalic acid <=> 3-(4'-Methylthio)butylmalic acid (R08628, EC 4.2.1.170). Catalysed by 3-isopropylmalate/(R)-2-methylmalate dehydratase large subunit: leuC.
2-(5'-Methylthio)pentylmalic acid <=> 3-(5'-Methylthio)pentylmalic acid (R08634, EC 4.2.1.170). Catalysed by 3-isopropylmalate/(R)-2-methylmalate dehydratase large subunit: leuC.
2-(6'-Methylthio)hexylmalic acid <=> 3-(6'-Methylthio)hexylmalic acid (R08641, EC 4.2.1.170). Catalysed by 3-isopropylmalate/(R)-2-methylmalate dehydratase large subunit: leuC.
2-(7'-Methylthio)heptylmalic acid <=> 3-(7'-Methylthio)heptylmalic acid (R08645, EC 4.2.1.170). Catalysed by 3-isopropylmalate/(R)-2-methylmalate dehydratase large subunit: leuC.

## Modules complete in this genome
Valine/isoleucine biosynthesis, pyruvate => valine / 2-oxobutanoate => isoleucine (M00019)
Ornithine biosynthesis, glutamate => ornithine (M00028)
Citrate cycle, first carbon oxidation, oxaloacetate => 2-oxoglutarate (M00010)
Citrate cycle, second carbon oxidation, 2-oxoglutarate => oxaloacetate (M00011)
Leucine biosynthesis, 2-oxoisovalerate => 2-oxoisocaproate (M00432)
Pyruvate oxidation, pyruvate => acetyl-CoA (M00307)
